One subsystem of Candidatus_Phaeomarinobacter_ectocarpi (AuReMe/HoloInteract), a genome-scale metabolic model of an organism or community that the file does not name: 3 reactions and 3 genes.
The model file names no subsystems; reactions are grouped by the subsystem or pathway that their identifiers have in BiGG, VMH, KEGG or MetaCyc, so a group may be only a fragment of its pathway.

reaction | equation | compartment | EC | gene rule | PMID
1,3,4,6-Tetrachloro-1,4-cyclohexadiene chlorohydrolase | (3R,6R)-1,3,4,6-tetrachlorocyclohexa-1,4-diene + H2O -> (1S,4R)-2,4,5-trichloro-2,5-cyclohexadiene-1-diol + chloride + H+ | cytosol | - | (BSI__Pflu_U_BE1__k141_156700_91) or (BSI__Pflu_U_BE1__k141_101439_351) or (BSI__Pflu_U_BE1__k141_101439_316) | -
rxn03780 | (1S,4R)-2,4,5-trichloro-2,5-cyclohexadiene-1-diol -> 2 H+ + 2,5-dichlorophenol + chloride | cytosol | - | - | -
rxn03671 | (1S,4R)-2,4,5-trichloro-2,5-cyclohexadiene-1-diol + H2O -> (1S,4S)-2,5-dichloro-2,5-cyclohexadiene-1,4-diol + chloride + H+ | cytosol | - | (BSI__Pflu_U_BE1__k141_156700_91) or (BSI__Pflu_U_BE1__k141_101439_351) or (BSI__Pflu_U_BE1__k141_101439_316) | -

Genes: BSI__Pflu_U_BE1__k141_156700_91, BSI__Pflu_U_BE1__k141_101439_351, BSI__Pflu_U_BE1__k141_101439_316

Subsystem: gamma-hexachlorocyclohexane degradation